# Cardiolipin Biosynthesis CL(a-13:0/i-14:0/a-21:0/i-17:0)[rac] (PW398048)

Organism: Homo sapiens
Category: Metabolic

## Description
Cardiolipin (CL) is an important component of the inner mitochondrial membrane where it constitutes about 20% of the total lipid composition. It is essential for the optimal function of numerous enzymes that are involved in mitochondrial energy metabolism (Wikipedia). Cardiolipin biosynthesis occurs mainly in the mitochondria, but there also exists an alternative synthesis route for CDP-diacylglycerol that takes place in the endoplasmic reticulum. This second route may supplement this pathway. All membrane-localized enzymes are coloured dark green in the image. First, dihydroxyacetone phosphate (or glycerone phosphate) from glycolysis is used by the cytosolic enzyme glycerol-3-phosphate dehydrogenase [NAD(+)] to synthesize sn-glycerol 3-phosphate. Second, the mitochondrial outer membrane enzyme glycerol-3-phosphate acyltransferase esterifies an acyl-group to the sn-1 position of sn-glycerol 3-phosphate to form 1-acyl-sn-glycerol 3-phosphate (lysophosphatidic acid or LPA). Third, the enzyme 1-acyl-sn-glycerol-3-phosphate acyltransferase converts LPA into phosphatidic acid (PA or 1,2-diacyl-sn-glycerol 3-phosphate) by esterifying an acyl-group to the sn-2 position of the glycerol backbone. PA is then transferred to the inner mitochondrial membrane to continue cardiolipin synthesis. Fourth, magnesium-dependent phosphatidate cytidylyltransferase catalyzes the conversion of PA into CDP-diacylglycerol. Fifth, CDP-diacylglycerol--glycerol-3-phosphate 3-phosphatidyltransferase synthesizes phosphatidylglycerophosphate (PGP). Sixth, phosphatidylglycerophosphatase and protein-tyrosine phosphatase dephosphorylates PGP to form phosphatidylglycerol (PG). Last, cardiolipin synthase catalyzes the synthesis of cardiolipin by transferring a phosphatidyl group from a second CDP-diacylglycerol to PG. It requires a divalent metal cation cofactor.

## Reactions among these elements
1. Dihydroxyacetone phosphate + NADH => Glycerol 3-phosphate + NAD; catalyst: Glycerol-3-phosphate dehydrogenase [NAD(+)], cytoplasmic (GPD1)
2. Anteisotridecanoyl-CoA + Glycerol 3-phosphate => Coenzyme A + LysoPA(a-13:0/0:0); catalyst: Glycerol-3-phosphate acyltransferase (GPAM)
3. LysoPA(a-13:0/0:0) + Isotetradecanoyl-CoA => PA(a-13:0/i-14:0) + Coenzyme A; catalyst: 1-Acyl-sn-glycerol-3-phosphate acyltransferase epsilon (AGPAT5)
4. Cytidine triphosphate + PA(a-13:0/i-14:0) => Pyrophosphate + CDP-DG(a-13:0/i-14:0); catalyst: Phosphatidate cytidylyltransferase 2 (CDS2)
5. CDP-DG(a-13:0/i-14:0) + Glycerol 3-phosphate => PGP(a-13:0/i-14:0) + Cytidine monophosphate; catalyst: CDP-diacylglycerol--glycerol-3-phosphate 3-phosphatidyltransferase, mitochondrial (PGS1)

## Proteins
Glycerol-3-phosphate dehydrogenase [NAD(+)], cytoplasmic (GPD1, P21695); 1-Acyl-sn-glycerol-3-phosphate acyltransferase epsilon (AGPAT5, Q9NUQ2); Phosphatidate cytidylyltransferase 2 (CDS2, O95674); CDP-diacylglycerol--glycerol-3-phosphate 3-phosphatidyltransferase, mitochondrial (PGS1, Q32NB8); Phosphatidylglycerophosphatase and protein-tyrosine phosphatase 1 (PTPMT1, Q8WUK0); Cardiolipin synthase (CRLS1, Q9UJA2); Glycerol-3-phosphate acyltransferase

## Genes in the diagram
GPAM

## Metabolites
Anteisotridecanoyl-CoA; CDP-DG(a-13:0/i-14:0); CDP-DG(a-21:0/i-17:0); Coenzyme A; Cytidine monophosphate; Cytidine triphosphate; Dihydroxyacetone phosphate; Glycerol 3-phosphate; Hydrogen Ion; Isotetradecanoyl-CoA; LysoPA(a-13:0/0:0); NAD; NADH; PA(a-13:0/i-14:0); PG(16:0/16:0); PGP(a-13:0/i-14:0); Phosphate; Pyrophosphate; Water

## References
PMID 16678169, PMID 21173190, PMID 22409430, PMID 18238778, PMID 16460752